Generated by getModelFromHomology using iTO977 and KEGG (ModelSEED/ModelSEEDDatabase): Quinone biosynthesis
Organism: an organism or community that the file does not name
9 reactions.

1. Anthranilate synthase component 1, EC 4.1.3.27
   chorismate → pyruvate + 4-hydroxybenzoate  (cytoplasm)

2. Hexaprenyl pyrophosphate synthetase, mitochondrial, EC 2.5.1.-
   4-hydroxybenzoate + all-trans-nonaprenyl diphosphate → diphosphate + 3-nonaprenyl-4-hydroxybenzoate  (cytoplasm)

3. Protein farnesyltransferase subunit beta, EC 2.5.1.58
   4-hydroxybenzoate + all-trans-nonaprenyl diphosphate → diphosphate + 3-nonaprenyl-4-hydroxybenzoate  (cytoplasm)

4. Dehydrodolichyl diphosphate synthetase, EC 2.5.1.-
   4-hydroxybenzoate + all-trans-nonaprenyl diphosphate → diphosphate + 3-nonaprenyl-4-hydroxybenzoate  (cytoplasm)

5. 2-octaprenylphenol hydroxylase, EC 1.13.14.-
   oxygen + 2-nonaprenylphenol → 2-nonaprenyl-6-hydroxyphenol  (cytoplasm)

6. 2-octaprenyl-6-methoxyphenol hydroxylase, EC 1.14.13.-
   oxygen + 2-nonaprenyl-6-methoxyphenol → 2-nonaprenyl-6-methoxy-1,4-benzoquinone  (mitochondrion)

7. Ubiquinone biosynthesis methyltransferase COQ5, mitochondrial, EC 2.1.1.-
   S-adenosyl-L-methionine + 2-nonaprenyl-6-methoxy-1,4-benzoquinone → S-adenosyl-L-homocysteine + 2-nonaprenyl-3-methyl-6-methoxy-1,4-benzoquinone  (mitochondrion)

8. Ubiquinone biosynthesis monooxygenase COQ6, EC 1.14.13.-
   2-nonaprenyl-3-methyl-6-methoxy-1,4-benzoquinone + oxygen → 3-demethylubiquinone-9  (mitochondrion)

9. Hexaprenyldihydroxybenzoate methyltransferase, mitochondrial, EC 2.1.1.114
   3-demethylubiquinone-9 + S-adenosyl-L-methionine → ubiquinol + S-adenosyl-L-homocysteine  (mitochondrion)